reconstructor (mishakula-group/BioEMMA_article): phytyl diphosphate biosynthesis
Organism: an organism or community that the file does not name
3 reactions and 3 genes.
The model file names no subsystems; reactions are grouped by the subsystem or pathway that their identifiers have in BiGG, VMH, KEGG or MetaCyc, so a group may be only a fragment of its pathway.

1. RXN-7658, EC 1.3.1.-
   NADPH + H+ + Geranylgeranyl diphosphate ⇌ Dihydrogeranylgeranyl diphosphate + NADP  (cytosol)
   Genes: cpat:CLPA_c27280 or cij:WG74_05085 or plt:Plut_0016

2. RXN-7659, EC 1.3.1.-
   NADPH + H+ + Dihydrogeranylgeranyl diphosphate ⇌ NADP + Tetrahydrogeranylgeranyl diphosphate  (cytosol)
   Genes: cpat:CLPA_c27280 or cij:WG74_05085 or plt:Plut_0016

3. RXN-7660, EC 1.3.1.-
   Tetrahydrogeranylgeranyl diphosphate + NADPH + H+ ⇌ Phytyl diphosphate + NADP  (cytosol)
   Genes: cpat:CLPA_c27280 or cij:WG74_05085 or plt:Plut_0016